Brevundimonas-naejangsanensis (paromita98/RECONSTRUCTION-OF-GENOME-SCALE-METABOLIC-MODEL): guanosine deoxyribonucleotides de novo biosynthesis II
Organism: Brevundimonas naejangsanensis
17 reactions and 1 gene.

1. ATP:2'-deoxy-5-hydroxymethylcytidine-5'-diphosphate phosphotransferase (rxn00107_c0), EC 2.7.4.6
   ATP + 2'-Deoxy-5-hydroxymethylcytidine-5'-diphosphate <-> ADP + 2'-Deoxy-5-hydroxymethylcytidine-5'-triphosphate  (cytosol)
   Genes: NZ_CP032707_1_12503_12087

2. ATP:UDP phosphotransferase (rxn00117_c0), EC 2.7.4.6
   ATP + UDP <-> ADP + UTP  (cytosol)
   Genes: NZ_CP032707_1_12503_12087

3. ATP:GDP phosphotransferase (rxn00237_c0), EC 2.7.4.6
   ATP + GDP <-> ADP + GTP  (cytosol)
   Genes: NZ_CP032707_1_12503_12087

4. ATP:nucleoside-diphosphate phosphotransferase (rxn00238_c0), EC 2.7.4.6
   ATP + NDP <-> ADP + NTP  (cytosol)
   Genes: NZ_CP032707_1_12503_12087

5. ATP:CDP phosphotransferase (rxn00409_c0), EC 2.7.4.6
   ATP + CDP <-> ADP + CTP  (cytosol)
   Genes: NZ_CP032707_1_12503_12087

6. ATP:IDP phosphotransferase (rxn00515_c0), EC 2.7.4.6
   ATP + IDP <-> ADP + ITP  (cytosol)
   Genes: NZ_CP032707_1_12503_12087

7. ATP:dTDP phosphotransferase (rxn01512_c0), EC 2.7.4.6
   ATP + dTDP <-> ADP + TTP  (cytosol)
   Genes: NZ_CP032707_1_12503_12087

8. ATP:dIDP phosphotransferase (rxn02517_c0), EC 2.7.4.6
   ATP + dIDP <-> ADP + dITP  (cytosol)
   Genes: NZ_CP032707_1_12503_12087

9. ATP:dADP phosphotransferase (rxn00839_c0), EC 2.7.4.6
   ATP + dADP <-> ADP + dATP  (cytosol)
   Genes: NZ_CP032707_1_12503_12087

10. ATP:dGDP phosphotransferase (rxn01353_c0), EC 2.7.4.6
   ATP + dGDP <-> ADP + dGTP  (cytosol)
   Genes: NZ_CP032707_1_12503_12087

11. ATP:dCDP phosphotransferase (rxn01673_c0), EC 2.7.4.6
   ATP + dCDP <-> ADP + dCTP  (cytosol)
   Genes: NZ_CP032707_1_12503_12087

12. ATP:dUDP phosphotransferase (rxn01678_c0), EC 2.7.4.6
   ATP + dUDP <-> ADP + dUTP  (cytosol)
   Genes: NZ_CP032707_1_12503_12087

13. 2'-Deoxyadenosine 5'-diphosphate:oxidized-thioredoxin 2'-oxidoreductase (rxn05231_c0), EC 1.17.4.1
   ADP + trdrd -> H2O + dADP + trdox  (cytosol)

14. 2'-Deoxyribonucleoside diphosphate:oxidized-thioredoxin 2'-oxidoreductase (rxn06641_c0), EC 1.17.4.1
   H2O + trdox + 2'-Deoxyribonucleoside diphosphate <-> trdrd + Ribonucleoside diphosphate  (cytosol)

15. 2'-Deoxyguanosine 5'-diphosphate:oxidized-thioredoxin 2'-oxidoreductase (rxn05233_c0), EC 1.17.4.1
   GDP + trdrd -> H2O + dGDP + trdox  (cytosol)

16. 2'-Deoxyuridine 5'-diphosphate:oxidized-thioredoxin 2'-oxidoreductase (rxn06075_c0), EC 1.17.4.1
   UDP + trdrd -> H2O + dUDP + trdox  (cytosol)

17. 2'-Deoxycytidine diphosphate:oxidized-thioredoxin 2'-oxidoreductase (rxn06076_c0), EC 1.17.4.1
   CDP + trdrd -> H2O + dCDP + trdox  (cytosol)